Phenylobacterium-zucineum (paromita98/RECONSTRUCTION-OF-GENOME-SCALE-METABOLIC-MODEL): fatty acid alpha-oxidation II
Organism: Phenylobacterium zucineum
57 reactions and 9 genes.

1. 2,5-dioxopentanoate:NADP+ 5-oxidoreductase (rxn00196_c0), EC 1.2.1.3, 1.1.1.70
   H2O + NADP + 2,5-Dioxopentanoate <=> 2 H+ + 2-Oxoglutarate + NADPH  (cytosol)
   Genes: NC_011144_1_1133377_1131989 or NC_011144_1_1842043_1843404 or NC_011144_1_2233759_2232326 or NC_011144_1_2827533_2826115 or NC_011144_1_3263137_3261725
   KEGG R00264; MetaNetX MNXR106443

2. Formyl-CoA hydrolase (rxn00372_c0), EC 3.1.2.10
   H2O + Formyl-CoA => 2 H+ + CoA + Formate  (cytosol)
   KEGG R00521; MetaNetX MNXR99473

3. Acetaldehyde:NAD+ oxidoreductase (rxn00506_c0), EC 1.2.1.3, 1.1.1.70
   H2O + NAD + Acetaldehyde => 2 H+ + NADH + Acetate  (cytosol)
   Genes: NC_011144_1_1133377_1131989 or NC_011144_1_1842034_1843413 or NC_011144_1_2233684_2232263 or NC_011144_1_2827533_2826115 or NC_011144_1_3263137_3261725
   KEGG R00710; MetaNetX MNXR95749

4. 3-aminopropanal:NAD+ oxidoreductase (rxn00653_c0), EC 1.2.1.3, 1.1.1.70
   2 H+ + NADH + beta-Alanine <=> H2O + NAD + 3-Aminopropanal  (cytosol)
   Genes: NC_011144_1_1133377_1131989 or NC_011144_1_1842034_1843413 or NC_011144_1_2233684_2232263 or NC_011144_1_2827533_2826115 or NC_011144_1_3263137_3261725
   KEGG R00904; MetaNetX MNXR95748

5. Butanoate:CoA ligase (AMP-forming) (rxn00873_c0), EC 6.2.1.2, 6.2.1.3
   ATP + CoA + Butyrate => H+ + AMP + PPi + Butyryl-CoA  (cytosol)
   Genes: NC_011144_1_2306862_2308418 or NC_011144_1_2389180_2390715
   KEGG R01176; MetaNetX MNXR106852

6. Palmitate:CoA ligase (AMP-forming) (rxn00947_c0), EC 6.2.1.2, 6.2.1.3
   ATP + CoA + Palmitate => H+ + AMP + PPi + Palmitoyl-CoA  (cytosol)
   Genes: NC_011144_1_2306862_2308418 or NC_011144_1_2389180_2390715
   KEGG R01280; MetaNetX MNXR99153

7. D-Glyceraldehyde:NAD+ oxidoreductase (rxn01286_c0), EC 1.2.1.3, 1.1.1.70
   H2O + NAD + D-Glyceraldehyde => 2 H+ + NADH + Glycerate  (cytosol)
   Genes: NC_011144_1_1133377_1131989 or NC_011144_1_1842043_1843404 or NC_011144_1_2233759_2232326 or NC_011144_1_2827533_2826115 or NC_011144_1_3263137_3261725
   KEGG R01752; MetaNetX MNXR100310

8. 4-Aminobutyraldehyde:NAD+ oxidoreductase (rxn01459_c0), EC 1.2.1.3, 1.1.1.70
   H2O + NADP + 4-Aminobutanal => 2 H+ + NADPH + GABA  (cytosol)
   Genes: NC_011144_1_1133377_1131989 or NC_011144_1_1842043_1843404 or NC_011144_1_2233759_2232326 or NC_011144_1_2827533_2826115 or NC_011144_1_3263137_3261725
   KEGG R01986; MetaNetX MNXR94991

9. 4-aminobutanal:NAD+ 1-oxidoreductase (rxn01851_c0), EC 1.2.1.3, 1.1.1.70
   H2O + NAD + 4-Aminobutanal => 2 H+ + NADH + GABA  (cytosol)
   Genes: NC_011144_1_1133377_1131989 or NC_011144_1_1842043_1843404 or NC_011144_1_2233759_2232326 or NC_011144_1_2827533_2826115 or NC_011144_1_3263137_3261725
   KEGG R02549; MetaNetX MNXR95191

10. Indole-3-acetaldehyde:NAD+ oxidoreductase (rxn01937_c0), EC 1.2.1.3, 1.1.1.70
   H2O + NAD + Indoleacetaldehyde <=> 2 H+ + NADH + Indoleacetate  (cytosol)
   Genes: NC_011144_1_1133377_1131989 or NC_011144_1_1842043_1843404 or NC_011144_1_2233759_2232326 or NC_011144_1_2827533_2826115 or NC_011144_1_3263137_3261725
   KEGG R02678; MetaNetX MNXR95744

11. 2-Propyn-1-al:NAD+ oxidoreductase (rxn02106_c0), EC 1.2.1.3, 1.1.1.70
   H2O + NAD + 2-Propyn-1-al <=> 2 H+ + NADH + Propynoate  (cytosol)
   Genes: NC_011144_1_1133377_1131989 or NC_011144_1_1842043_1843404 or NC_011144_1_2233759_2232326 or NC_011144_1_2827533_2826115 or NC_011144_1_3263137_3261725
   KEGG R02940; MetaNetX MNXR107839

12. D-Glucuronolactone:NAD+ oxidoreductase (rxn02122_c0), EC 1.2.1.3, 1.1.1.70
   2 H2O + NAD + Glucurone => 3 H+ + NADH + D-Glucarate  (cytosol)
   Genes: NC_011144_1_1133377_1131989 or NC_011144_1_1842043_1843404 or NC_011144_1_2233759_2232326 or NC_011144_1_2827533_2826115 or NC_011144_1_3263137_3261725
   KEGG R02957; MetaNetX MNXR95753

13. 4-Trimethylammoniobutanal:NAD+ 1-oxidoreductase (rxn02350_c0), EC 1.2.1.3, 1.1.1.70
   H2O + NAD + 4-Trimethylammoniobutanal <=> 2 H+ + NADH + gamma-butyrobetaine  (cytosol)
   Genes: NC_011144_1_1133377_1131989 or NC_011144_1_1842043_1843404 or NC_011144_1_2233759_2232326 or NC_011144_1_2827533_2826115 or NC_011144_1_3263137_3261725
   KEGG R03283; MetaNetX MNXR108074

14. 3,4-Dihydroxyphenylacetaldehyde:NAD+ oxidoreductase (rxn02364_c0), EC 1.2.1.3, 1.1.1.70
   H2O + NAD + Protocatechuatealdehyde <=> 2 H+ + NADH + Homoprotocatechuate  (cytosol)
   Genes: NC_011144_1_1133377_1131989 or NC_011144_1_1842034_1843413 or NC_011144_1_2233684_2232263 or NC_011144_1_2827533_2826115 or NC_011144_1_3263137_3261725
   KEGG R03300; MetaNetX MNXR94831

15. (S)-Methylmalonate semialdehyde:NAD+ oxidoreductase (rxn02729_c0), EC 1.2.1.3, 1.1.1.70
   H2O + NAD + 3-Oxo-2-methylpropanoate <=> 2 H+ + NADH + Methylmalonate  (cytosol)
   Genes: NC_011144_1_1133377_1131989 or NC_011144_1_1842043_1843404 or NC_011144_1_2233759_2232326 or NC_011144_1_2827533_2826115 or NC_011144_1_3263137_3261725

16. Imidazole acetaldehyde:NAD+ oxidoreductase (rxn02853_c0), EC 1.2.1.3, 1.1.1.70
   H2O + NAD + Imidazole acetaldehyde <=> 2 H+ + NADH + 4-Imidazoleacetate  (cytosol)
   Genes: NC_011144_1_1133377_1131989 or NC_011144_1_1842043_1843404 or NC_011144_1_2233759_2232326 or NC_011144_1_2827533_2826115 or NC_011144_1_3263137_3261725
   KEGG R04065; MetaNetX MNXR95745

17. 3alpha,7alpha-Dihydroxy-5beta-cholestan-26-al:NAD+ oxidoreductase (rxn03106_c0), EC 1.2.1.3, 1.1.1.70
   H2O + NAD + 3alpha,7alpha-Dihydroxy-5beta-cholestan-26-al <=> 2 H+ + NADH + 3alpha,7alpha-Dihydroxy-5beta-cholestanate  (cytosol)
   Genes: NC_011144_1_1133377_1131989 or NC_011144_1_1842043_1843404 or NC_011144_1_2233759_2232326 or NC_011144_1_2827533_2826115 or NC_011144_1_3263137_3261725
   KEGG R04506; MetaNetX MNXR108934

18. 3,4-Dihydroxymandelaldehyde:NAD+ oxidoreductase (rxn03335_c0), EC 1.2.1.3, 1.1.1.70
   H2O + NAD + 3,4-Dihydroxymandelaldehyde <=> 2 H+ + NADH + Dihydroxymandelic acid  (cytosol)
   Genes: NC_011144_1_1133377_1131989 or NC_011144_1_1842034_1843413 or NC_011144_1_2233684_2232263 or NC_011144_1_2827533_2826115 or NC_011144_1_3263137_3261725
   KEGG R04882; MetaNetX MNXR109188

19. 3-Methoxy-4-hydroxyphenylglycolaldehyde:NAD+ oxidoreductase (rxn03343_c0), EC 1.2.1.3, 1.1.1.70
   H2O + NAD + 3-Methoxy-4-hydroxyphenylglycolaldehyde <=> 2 H+ + NADH + Vanillylmandelic acid  (cytosol)
   Genes: NC_011144_1_1133377_1131989 or NC_011144_1_1842034_1843413 or NC_011144_1_2233684_2232263 or NC_011144_1_2827533_2826115 or NC_011144_1_3263137_3261725
   KEGG R04891; MetaNetX MNXR109196

20. 5-Hydroxyindoleacetaldehyde:NAD+ oxidoreductase (rxn03354_c0), EC 1.2.1.3, 1.1.1.70
   H2O + NAD + 5-Hydroxyindoleacetaldehyde <=> 2 H+ + NADH + 5-Hydroxyindoleacetate  (cytosol)
   Genes: NC_011144_1_1133377_1131989 or NC_011144_1_1842043_1843404 or NC_011144_1_2233759_2232326 or NC_011144_1_2827533_2826115 or NC_011144_1_3263137_3261725
   KEGG R04903; MetaNetX MNXR109205

21. N4-Acetylaminobutanal:NAD+ oxidoreductase (rxn03423_c0), EC 1.2.1.3, 1.1.1.70
   H2O + NAD + N4-Acetylaminobutanal <=> 2 H+ + NADH + 4-Acetamidobutanoate  (cytosol)
   Genes: NC_011144_1_1133377_1131989 or NC_011144_1_1842043_1843404 or NC_011144_1_2233759_2232326 or NC_011144_1_2827533_2826115 or NC_011144_1_3263137_3261725
   KEGG R05050; MetaNetX MNXR101805

22. Chloroacetaldehyde:NAD+ oxidoreductase (rxn03598_c0), EC 1.2.1.3, 1.1.1.70
   H2O + NAD + 2-Chloroethanal <=> 2 H+ + NADH + Chloroacetic acid  (cytosol)
   Genes: NC_011144_1_1133377_1131989 or NC_011144_1_1842043_1843404 or NC_011144_1_2233759_2232326 or NC_011144_1_2827533_2826115 or NC_011144_1_3263137_3261725
   KEGG R05286; MetaNetX MNXR109457

23. Aldehyde:NAD+ oxidoreductase (rxn04234_c0), EC 1.2.1.3, 1.1.1.70
   H2O + NAD + Perillaldehyde <=> 2 H+ + NADH + Perillic acid  (cytosol)
   Genes: NC_011144_1_1133377_1131989 or NC_011144_1_1842043_1843404 or NC_011144_1_2233759_2232326 or NC_011144_1_2827533_2826115 or NC_011144_1_3263137_3261725
   KEGG R06366; MetaNetX MNXR110183

24. FACOAL140(ISO) (rxn05247_c0), EC 6.2.1.2, 6.2.1.3
   ATP + CoA + fa1 => AMP + PPi + fa1coa  (cytosol)
   Genes: NC_011144_1_2306862_2308418 or NC_011144_1_2389180_2390715

25. FACOAL150(anteiso) (rxn05248_c0), EC 6.2.1.2, 6.2.1.3
   ATP + CoA + fa4 => AMP + PPi + fa4coa  (cytosol)
   Genes: NC_011144_1_2306862_2308418 or NC_011144_1_2389180_2390715

26. FACOAL150(ISO) (rxn05249_c0), EC 6.2.1.2, 6.2.1.3
   ATP + CoA + fa3 => AMP + PPi + fa3coa  (cytosol)
   Genes: NC_011144_1_2306862_2308418 or NC_011144_1_2389180_2390715

27. FACOAL160(ISO) (rxn05250_c0), EC 6.2.1.2, 6.2.1.3
   ATP + CoA + fa6 => AMP + PPi + fa6coa  (cytosol)
   Genes: NC_011144_1_2306862_2308418 or NC_011144_1_2389180_2390715

28. FACOAL170(anteiso) (rxn05251_c0), EC 6.2.1.2, 6.2.1.3
   ATP + CoA + fa12 => AMP + PPi + fa12coa  (cytosol)
   Genes: NC_011144_1_2306862_2308418 or NC_011144_1_2389180_2390715

29. FACOAL170(ISO) (rxn05252_c0), EC 6.2.1.2, 6.2.1.3
   ATP + CoA + fa11 => AMP + PPi + fa11coa  (cytosol)
   Genes: NC_011144_1_2306862_2308418 or NC_011144_1_2389180_2390715

30. acyl-coenzyme A ligase (rxn05736_c0), EC 6.2.1.2, 6.2.1.3
   ATP + CoA + Myristic acid => H+ + AMP + PPi + Myristoyl-CoA  (cytosol)
   Genes: NC_011144_1_2306862_2308418 or NC_011144_1_2389180_2390715

31. fatty-acid-CoA ligase (decanoate transport via vectoral Co-A coupling) (rxn08448_c0), EC 6.2.1.2, 6.2.1.3
   ATP [cytosol] + CoA [cytosol] + H+ [extracellular space] + Decanoate [extracellular space] => 2 H+ [cytosol] + AMP [cytosol] + PPi [cytosol] + Decanoyl-CoA [cytosol]
   Genes: NC_011144_1_2306862_2308418 or NC_011144_1_2389180_2390715

32. fatty-acid-CoA ligase (dodecanoate transport via vectoral Co-A coupling) (rxn08449_c0), EC 6.2.1.2, 6.2.1.3
   ATP [cytosol] + CoA [cytosol] + H+ [extracellular space] + ddca [extracellular space] => 2 H+ [cytosol] + AMP [cytosol] + PPi [cytosol] + Lauroyl-CoA [cytosol]
   Genes: NC_011144_1_2306862_2308418 or NC_011144_1_2389180_2390715

33. fatty-acid-CoA ligase (tetradecanoate transport via vectoral Co-A coupling) (rxn08450_c0), EC 6.2.1.2, 6.2.1.3
   ATP [cytosol] + CoA [cytosol] + H+ [extracellular space] + Myristic acid [extracellular space] => 2 H+ [cytosol] + AMP [cytosol] + PPi [cytosol] + Myristoyl-CoA [cytosol]
   Genes: NC_011144_1_2306862_2308418 or NC_011144_1_2389180_2390715

34. fatty-acid-CoA ligase (tetradecenoate transport via vectoral Co-A coupling) (rxn08451_c0), EC 6.2.1.2, 6.2.1.3
   ATP [cytosol] + CoA [cytosol] + H+ [extracellular space] + tetradecenoate [extracellular space] => H+ [cytosol] + AMP [cytosol] + PPi [cytosol] + Tetradecenoyl-CoA [cytosol]
   Genes: NC_011144_1_2306862_2308418 or NC_011144_1_2389180_2390715

35. fatty-acid-CoA ligase (hexadecanoate transport via vectoral Co-A coupling) (rxn08452_c0), EC 6.2.1.2, 6.2.1.3
   ATP [cytosol] + CoA [cytosol] + H+ [extracellular space] + Palmitate [extracellular space] => 2 H+ [cytosol] + AMP [cytosol] + PPi [cytosol] + Palmitoyl-CoA [cytosol]
   Genes: NC_011144_1_2306862_2308418 or NC_011144_1_2389180_2390715

36. fatty-acid-CoA ligase (hexadecenoate transport via vectoral Co-A coupling) (rxn08453_c0), EC 6.2.1.2, 6.2.1.3
   ATP [cytosol] + CoA [cytosol] + H+ [extracellular space] + hexadecenoate [extracellular space] => H+ [cytosol] + AMP [cytosol] + PPi [cytosol] + Hexadecenoyl-CoA [cytosol]
   Genes: NC_011144_1_2306862_2308418 or NC_011144_1_2389180_2390715

37. fatty-acid-CoA ligase (octadecanoate transport via vectoral Co-A coupling) (rxn08454_c0), EC 6.2.1.2, 6.2.1.3
   ATP [cytosol] + CoA [cytosol] + H+ [extracellular space] + ocdca [extracellular space] => 2 H+ [cytosol] + AMP [cytosol] + PPi [cytosol] + strcoa [cytosol]
   Genes: NC_011144_1_2306862_2308418 or NC_011144_1_2389180_2390715

38. fatty-acid-CoA ligase (octadecenoate transport via vectoral Co-A coupling) (rxn08455_c0), EC 6.2.1.2, 6.2.1.3
   ATP [cytosol] + CoA [cytosol] + H+ [extracellular space] + octadecenoate [extracellular space] => H+ [cytosol] + AMP [cytosol] + PPi [cytosol] + Octadecenoyl-CoA [cytosol]
   Genes: NC_011144_1_2306862_2308418 or NC_011144_1_2389180_2390715

39. fatty-acid-CoA ligase (hexanoate transport via vectoral Co-A coupling) (rxn08456_c0), EC 6.2.1.2, 6.2.1.3
   ATP [cytosol] + CoA [cytosol] + H+ [extracellular space] + Hexanoate [extracellular space] => 2 H+ [cytosol] + AMP [cytosol] + PPi [cytosol] + Hexanoyl-CoA [cytosol]
   Genes: NC_011144_1_2306862_2308418 or NC_011144_1_2389180_2390715

40. fatty-acid-CoA ligase (octanoate transport via vectoral Co-A coupling) (rxn08457_c0), EC 6.2.1.2, 6.2.1.3
   ATP [cytosol] + CoA [cytosol] + H+ [extracellular space] + octanoate [extracellular space] => 2 H+ [cytosol] + AMP [cytosol] + PPi [cytosol] + Octanoyl-CoA [cytosol]
   Genes: NC_011144_1_2306862_2308418 or NC_011144_1_2389180_2390715

41. fatty-acid--CoA ligase (octadecynoate) (rxn09447_c0), EC 6.2.1.2, 6.2.1.3
   ATP + CoA + octadecynoate => AMP + PPi + Octadecynoyl-CoA  (cytosol)
   Genes: NC_011144_1_2306862_2308418 or NC_011144_1_2389180_2390715

42. acyl-coenzyme A ligase (rxn09449_c0), EC 6.2.1.2, 6.2.1.3
   ATP + CoA + ocdca => H+ + AMP + PPi + strcoa  (cytosol)
   Genes: NC_011144_1_2306862_2308418 or NC_011144_1_2389180_2390715
   MetaNetX MNXR99164

43. acyl-coenzyme A ligase (rxn09452_c0), EC 6.2.1.2, 6.2.1.3
   ATP + CoA + ddca => H+ + AMP + PPi + Lauroyl-CoA  (cytosol)
   Genes: NC_011144_1_2306862_2308418 or NC_011144_1_2389180_2390715
   MetaNetX MNXR120051

44. fatty-acid--CoA ligase (decanoate), peroxisomal (rxn09453_c0), EC 6.2.1.2, 6.2.1.3
   ATP + CoA + Decanoate => H+ + AMP + PPi + Decanoyl-CoA  (cytosol)
   Genes: NC_011144_1_2306862_2308418 or NC_011144_1_2389180_2390715
   MetaNetX MNXR118203

45. 1-octanal dehydrogenase (NAD+) (rxn09975_c0), EC 1.2.1.3, 1.1.1.70
   H2O + NAD + octanal <=> 2 H+ + NADH + octanoate  (cytosol)
   Genes: NC_011144_1_1133377_1131989 or NC_011144_1_1842043_1843404 or NC_011144_1_2233759_2232326 or NC_011144_1_2827533_2826115 or NC_011144_1_3263137_3261725
   MetaNetX MNXR95760

46. octanoyl-CoA ligase (rxn09444_c0), EC 6.2.1.2, 6.2.1.3
   ATP + CoA + octanoate => H+ + AMP + PPi + Octanoyl-CoA  (cytosol)
   Genes: NC_011144_1_2306862_2308418 or NC_011144_1_2389180_2390715
   MetaNetX MNXR99205

47. fatty aldehyde dehydrogenase (rxn19124_c0), EC 1.2.1.3, 1.1.1.70
   H2O + NAD + 1-Octanal <=> 2 H+ + NADH + octanoate  (cytosol)
   Genes: NC_011144_1_1133377_1131989 or NC_011144_1_1842043_1843404 or NC_011144_1_2233759_2232326 or NC_011144_1_2827533_2826115 or NC_011144_1_3263137_3261725

48. fatty-acid--CoA ligase (Iso-C16:1) (rxn10019_c0), EC 6.2.1.2, 6.2.1.3
   ATP + CoA + Fatty acid (Iso-C16:1) <=> H+ + AMP + PPi + Iso-C16:1 CoA  (cytosol)
   Genes: NC_011144_1_2306862_2308418 or NC_011144_1_2389180_2390715

49. fatty-acid--CoA ligase (anteiso-C17:1) (rxn10020_c0), EC 6.2.1.2, 6.2.1.3
   ATP + CoA + Fatty acid (Anteiso-C17:1) <=> H+ + AMP + PPi + Anteiso-C17:1 CoA  (cytosol)
   Genes: NC_011144_1_2306862_2308418 or NC_011144_1_2389180_2390715

50. fatty-acid--CoA ligase (Iso-C17:1) (rxn10021_c0), EC 6.2.1.2, 6.2.1.3
   ATP + CoA + Fatty acid (Iso-C17:1) <=> H+ + AMP + PPi + Iso-C17:1 CoA  (cytosol)
   Genes: NC_011144_1_2306862_2308418 or NC_011144_1_2389180_2390715

51. fatty-acid--CoA ligase (Iso-C14:0) (rxn10404_c0), EC 6.2.1.2, 6.2.1.3
   ATP + CoA + fa1 => AMP + PPi + Iso-C14:0 CoA  (cytosol)
   Genes: NC_011144_1_2306862_2308418 or NC_011144_1_2389180_2390715

52. fatty-acid--CoA ligase (anteiso-C15:0) (rxn10405_c0), EC 6.2.1.2, 6.2.1.3
   ATP + CoA + fa4 => AMP + PPi + Anteiso-C15:0 CoA  (cytosol)
   Genes: NC_011144_1_2306862_2308418 or NC_011144_1_2389180_2390715

53. fatty-acid--CoA ligase (Iso-C15:0) (rxn10406_c0), EC 6.2.1.2, 6.2.1.3
   ATP + CoA + fa3 => AMP + PPi + Iso-C15:0 CoA  (cytosol)
   Genes: NC_011144_1_2306862_2308418 or NC_011144_1_2389180_2390715

54. fatty-acid--CoA ligase (Iso-C16:0) (rxn10407_c0), EC 6.2.1.2, 6.2.1.3
   ATP + CoA + fa6 => AMP + PPi + Iso-C16:0 CoA  (cytosol)
   Genes: NC_011144_1_2306862_2308418 or NC_011144_1_2389180_2390715

55. fatty-acid--CoA ligase (Iso-C17:0) (rxn10409_c0), EC 6.2.1.2, 6.2.1.3
   ATP + CoA + fa11 => AMP + PPi + Iso-C17:0 CoA  (cytosol)
   Genes: NC_011144_1_2306862_2308418 or NC_011144_1_2389180_2390715

56. acyl coa transferase (c18:1(c9)) (rxn12282_c0), EC 6.2.1.2, 6.2.1.3
   ATP + CoA + Oleate => H+ + AMP + PPi + cis-octadec-9-enoyl-coa  (cytosol)
   Genes: NC_011144_1_2306862_2308418 or NC_011144_1_2389180_2390715
   MetaNetX MNXR122919

57. 3-Butyn-1-al:NAD+ oxidoreductase (rxn33160_c0), EC 1.2.1.3, 1.1.1.70
   H2O + NAD + 3-Butyn-1-al <=> 2 H+ + NADH + 3-Butynoate  (cytosol)
   Genes: NC_011144_1_1133377_1131989 or NC_011144_1_1842043_1843404 or NC_011144_1_2233759_2232326 or NC_011144_1_2827533_2826115 or NC_011144_1_3263137_3261725